# De Novo Triacylglycerol Biosynthesis TG(a-21:0/13:0/20:0) (SMP0037932, PW038836)

Organism: Homo sapiens
Category: Metabolic

## Reactions and transport
1. NADH + Dihydroxyacetone phosphate + Hydrogen Ion => NAD + Glycerol 3-phosphate; catalysed by Glycerol-3-phosphate dehydrogenase [NAD(+)], cytoplasmic (GPD1)
2. Anteisoheneicosanoyl-CoA + Glycerol 3-phosphate => Coenzyme A + LPA(a-21:0/0:0); catalysed by Glycerol-3-phosphate acyltransferase 1, mitochondrial (GPAM)
3. Tridecanoyl-CoA + LPA(a-21:0/0:0) => Coenzyme A + PA(a-21:0/13:0); catalysed by 1-acyl-sn-glycerol-3-phosphate acyltransferase alpha (AGPAT1)
4. PA(a-21:0/13:0) + Water => DG(a-21:0/13:0/0:0) + Phosphate; catalysed by Phosphatidate phosphatase LPIN1 (LPIN1)
5. Eicosanoyl-CoA + DG(a-21:0/13:0/0:0) => Coenzyme A + TG(a-21:0/13:0/20:0); catalysed by Diacylglycerol O-acyltransferase 1 (DGAT1)

## Linked pathways
Glycolysis via Dihydroxyacetone phosphate

## Proteins
Glycerol-3-phosphate acyltransferase 1, mitochondrial (GPAM, Q9HCL2); Glycerol-3-phosphate dehydrogenase [NAD(+)], cytoplasmic (GPD1, P21695); 1-acyl-sn-glycerol-3-phosphate acyltransferase alpha (AGPAT1, Q99943); Diacylglycerol O-acyltransferase 1 (DGAT1, O75907); Phosphatidate phosphatase LPIN1 (LPIN1, Q14693)

## Metabolites
Anteisoheneicosanoyl-CoA; Coenzyme A; DG(a-21:0/13:0/0:0); Dihydroxyacetone phosphate; Eicosanoyl-CoA; Glycerol 3-phosphate; Hydrogen Ion; LPA(a-21:0/0:0); NAD; NADH; PA(a-21:0/13:0); Phosphate; TG(a-21:0/13:0/20:0); Tridecanoyl-CoA; Water

## Description
A triglyceride (TG, triacylglycerol, TAG, or triacylglyceride) is an ester derived from glycerol and three fatty acids. Triglycerides are the main constituents of body fat in humans and other animals, as well as vegetable fat. They are also present in the blood to enable the bidirectional transference of adipose fat and blood glucose from the liver, and are a major component of human skin oils. (Wikipedia) De novo biosynthesis of triglycerides is also known as the phosphatidic acid pathway, and it is mainly associated with the liver and adipose tissue. All membrane-localized enzymes are coloured dark green in the image. First, dihydroxyacetone phosphate (or glycerone phosphate) from glycolysis is used by the cytosolic enzyme glycerol-3-phosphate dehydrogenase [NAD(+)] to synthesize sn-glycerol 3-phosphate. Second, the mitochondrial outer membrane enzyme glycerol-3-phosphate acyltransferase esterifies an acyl-group to the sn-1 position of sn-glycerol 3-phosphate to form 1-acyl-sn-glycerol 3-phosphate (lysophosphatidic acid or LPA). The next three steps are localized to the endoplasmic reticulum membrane. The enzyme 1-acyl-sn-glycerol-3-phosphate acyltransferase converts LPA into phosphatidic acid (1,2-diacyl-sn-glycerol 3-phosphate) by esterifying an acyl-group to the sn-2 position of the glycerol backbone. Next, magnesium-dependent phosphatidate phosphatase catalyzes the conversion of phosphatidic acid into diacylglycerol. Last, the enzyme diacylglycerol O-acyltransferase synthesizes triacylglycerol from diacylglycerol and a fatty acyl-CoA.

## References
PMID 18238778, PMID 21873652, PMID 16214399, PMID 8944226, PMID 24549054, PMID 7772607, PMID 14702039, PMID 17974005